Phenylalanine metabolism in Staphylococcus aureus subsp aureus N315
Subsystem of AGORA2 Staphylococcus aureus subsp aureus N315, a genome-scale metabolic model of Staphylococcus aureus subsp aureus N315, version 2.01. It holds 11 reactions and 12 genes.

1. 3-deoxy-D-arabino-heptulosonate 7-phosphate synthetase, EC 4.1.2.15
   D-Erythrose 4-phosphate + Water + Phosphoenolpyruvate -> 2-Dehydro-3-deoxy-D-arabino-heptonate 7-phosphate + hydrogenphosphate  (cytosol)
   Genes: unknown gene and SA_RS08790 and unknown gene

2. 3-dehydroquinate synthase, EC 4.2.3.4
   2-Dehydro-3-deoxy-D-arabino-heptonate 7-phosphate -> 3-Dehydroquinate + hydrogenphosphate  (cytosol)
   Genes: SA_RS07345

3. 3-dehydroquinate dehydratase, irreversible, EC 4.2.1.10
   3-Dehydroquinate -> 3-Dehydroshikimate + Water  (cytosol)
   Genes: SA_RS04310

4. shikimate dehydrogenase, EC 1.1.1.25
   3-Dehydroshikimate + proton + Nicotinamide adenine dinucleotide phosphate - reduced <-> Nicotinamide adenine dinucleotide phosphate + Shikimate  (cytosol)
   Genes: SA_RS08035

5. shikimate kinase, EC 2.7.1.71
   ATP + Shikimate -> ADP + proton + Shikimate 5-phosphate  (cytosol)
   Genes: 158879.11.1473_1.peg

6. 3-phosphoshikimate 1-carboxyvinyltransferase, EC 2.5.1.19
   Phosphoenolpyruvate + Shikimate 5-phosphate <-> 5-O-(1-Carboxyvinyl)-3-phosphoshikimate + hydrogenphosphate  (cytosol)
   Genes: 158879.11.1396_6.peg

7. chorismate synthase, EC 4.2.3.5
   5-O-(1-Carboxyvinyl)-3-phosphoshikimate -> chorismate + hydrogenphosphate  (cytosol)
   Genes: 158879.11.1398.peg

8. chorismate mutase, EC 5.4.99.5
   chorismate -> Prephenate  (cytosol)
   Genes: 158879.11.1681_10.peg

9. L-arogenate:2-oxoglutarate aminotransferase, EC 2.6.1.57
   L-Arogenate + Oxaloacetate <-> L-aspartate + Prephenate  (cytosol)
   Genes: 158879.11.108_21.peg or 158879.11.1890_21.peg or 158879.11.710_17.peg

10. prephenate dehydratase, EC 4.2.1.51
   proton + Prephenate -> Carbon dioxide + Water + keto-phenylpyruvate  (cytosol)
   Genes: 158879.11.1868_13.peg

11. Phenylalanine Transaminase, EC 2.6.1.1, 2.6.1.42, 2.6.1.5, 2.6.1.57, 2.6.1.58, 2.6.1.9
   2-Oxoglutarate + L-phenylalanine <-> L-glutamate + keto-phenylpyruvate  (cytosol)
   Genes: 158879.11.108_21.peg or 158879.11.1890_21.peg or 158879.11.710_17.peg

Genes: 158879.11.1681_10.peg, 158879.11.1398.peg, SA_RS08790, SA_RS07345, SA_RS04310, 158879.11.108_21.peg, 158879.11.1890_21.peg, 158879.11.710_17.peg, 158879.11.1868_13.peg, 158879.11.1396_6.peg, SA_RS08035, 158879.11.1473_1.peg